Pathway: Two-component system - Moraxella sp. DOX410
KEGG pathway mow02020
Organism: Moraxella sp. DOX410 (Prokaryotes > Bacteria > other Gammaproteobacteria > Moraxella)
Projected from a reference pathway through KEGG orthologs, so not all of it need apply to this organism.
Only part of this genome's gene assignments is listed here.
Class: Environmental Information Processing > Signal transduction

Two-component signal transduction systems enable bacteria to sense, respond, and adapt to changes in their environment or in their intracellular state. Each two-component system consists of a sensor protein-histidine kinase (HK) and a response regulator (RR). In the prototypical two-component pathway, the sensor HK phosphorylates its own conserved His residue in response to a signal(s) in the environment. Subsequently, the phosphoryl group of HK is transferred onto a specific Asp residue on the RR. The activated RR can then effect changes in cellular physiology, often by regulating gene expression. Two-component pathways thus often enable cells to sense and respond to stimuli by inducing changes in transcription.

Interactions and regulation (reference wiring, genes placed by orthology)
- Orthophosphate is linked to phoR (relation type not given).
- phoR activates phoB by phosphorylation.
- Nitrate/Nitrite is linked to RNZ41_11225 [narX] (relation type not given).
- RNZ41_11225 [narX] activates narL by phosphorylation.
- narL induces expression of narH and narI.

Genes
- narH (RNZ41_11260): nitrate reductase / nitrite oxidoreductase, beta subunit [K00371; EC 1.7.5.1, 1.7.99.-]
- narI (RNZ41_11270): nitrate reductase gamma subunit [K00374; EC 1.7.5.1, 1.7.99.-]
- ccoN (RNZ41_03485): cytochrome c oxidase cbb3-type subunit I [K00404; EC 7.1.1.9]
- ccoO (RNZ41_03480): cytochrome c oxidase cbb3-type subunit II [K00405]
- ccoP (RNZ41_03470): cytochrome c oxidase cbb3-type subunit III [K00406]
- petA (RNZ41_07380): ubiquinol-cytochrome c reductase iron-sulfur subunit [K00411; EC 7.1.1.8]
- cydB (RNZ41_07005): cytochrome bd ubiquinol oxidase subunit II [K00426; EC 7.1.1.7]
- RNZ41_04690: acetyl-CoA C-acetyltransferase [K00626; EC 2.3.1.9]
- glnD (RNZ41_00295): [protein-PII] uridylyltransferase [K00990; EC 2.7.7.59]
- glnA (RNZ41_06495): glutamine synthetase [K01915; EC 6.3.1.2]
- pstS (RNZ41_00130): phosphate transport system substrate-binding protein [K02040]
- pstS (RNZ41_02870): phosphate transport system substrate-binding protein [K02040]
- dnaA (RNZ41_10745): chromosomal replication initiator protein [K02313]
- pilG (RNZ41_09515): twitching motility two-component system response regulator PilG [K02657]
- rpoN (RNZ41_02955): RNA polymerase sigma-54 factor [K03092]
- uraH (RNZ41_10895): 5-hydroxyisourate hydrolase [K07127; EC 3.5.2.17]
- phoR (RNZ41_00980): two-component system, OmpR family, phosphate regulon sensor histidine kinase PhoR [K07636; EC 2.7.13.3]
- phoB (RNZ41_00985): two-component system, OmpR family, phosphate regulon response regulator PhoB [K07657]
- ompR (RNZ41_09920): two-component system, OmpR family, phosphate regulon response regulator OmpR [K07659]
- RNZ41_01815: response regulator [K07666]
- RNZ41_11225: histidine kinase [K07673; EC 2.7.13.3]
- narL (RNZ41_11220): two-component system, NarL family, nitrate/nitrite response regulator NarL [K07684]
- RNZ41_02625: amino acid ABC transporter permease [K10003]
- RNZ41_04445: Hpt domain-containing protein [K20976]
- RNZ41_04730: low molecular weight protein-tyrosine-phosphatase [K25307; EC 3.1.3.48]
